Metabolic pathways - Geobacillus sp. LC300 (part 5 of 6)
KEGG pathway gel01100
Organism: Geobacillus sp. LC300 (Prokaryotes > Bacteria > Bacilli > Geobacillus)
Genes are placed on KEGG's reference pathway by orthology. The organism may not use every step.
Only part of this genome's gene assignments is listed here.

Further reactions
- Propanoyl-CoA <=> 2-Methylacetoacetyl-CoA. Propanoyl-CoA + Acetyl-CoA <=> CoA + 2-Methylacetoacetyl-CoA (R00927, EC 2.3.1.16). Catalysed by acetyl-CoA acyltransferase: IB49_05740, IB49_07135.
- Propanoyl-CoA <=> Enzyme N6-(S-propyldihydrolipoyl)lysine. Propanoyl-CoA + Enzyme N6-(dihydrolipoyl)lysine <=> CoA + Enzyme N6-(S-propyldihydrolipoyl)lysine (R10998, EC 2.3.1.168). Catalysed by 2-oxoisovalerate dehydrogenase E2 component (dihydrolipoyl transacylase): IB49_03665.
- L-Glutamate <=> L-Glutamine. L-Glutamine + H2O <=> L-Glutamate + Ammonia (R00256, EC 3.5.1.2, 6.3.5.5). Catalysed by glutaminase: IB49_02335; carbamoyl-phosphate synthase large subunit: IB49_16005; carbamoyl-phosphate synthase small subunit: IB49_14300, IB49_16000; phosphoribosylformylglycinamidine synthase subunit PurQ / glutaminase: IB49_11725.
- 2-Oxoglutaramate <=> 2-Oxoglutarate. 2-Oxoglutaramate + H2O <=> 2-Oxoglutarate + Ammonia (R00269, EC 3.5.1.3). Catalysed by omega-amidase: IB49_15035.
- L-Glutamate <=> D-Glutamate (R00260, EC 5.1.1.3). Catalysed by glutamate racemase: IB49_05215.
- 2-Oxoglutarate <=> L-Glutamate. 2 L-Glutamate + NADP+ <=> L-Glutamine + 2-Oxoglutarate + NADPH + H+ (R00114, EC 1.4.1.13). Catalysed by glutamate synthase (NADPH) large chain: IB49_17540.
- L-Glutamate <=> (S)-1-Pyrroline-5-carboxylate. (S)-1-Pyrroline-5-carboxylate + NAD+ + 2 H2O <=> L-Glutamate + NADH + H+ (R00707, EC 1.2.1.88). Catalysed by 1-pyrroline-5-carboxylate dehydrogenase: IB49_11230.
- 2-Oxoglutarate <=> L-Glutamate. L-Glutamate + NAD+ + H2O <=> 2-Oxoglutarate + Ammonia + NADH + H+ (R00243, EC 1.4.1.2). Catalysed by glutamate dehydrogenase: IB49_02960.
- (4R)-4-Hydroxy-2-oxoglutarate <=> L-erythro-4-Hydroxyglutamate. L-erythro-4-Hydroxyglutamate + 2-Oxoglutarate <=> (4R)-4-Hydroxy-2-oxoglutarate + L-Glutamate (R05052, EC 2.6.1.1). Catalysed by aspartate aminotransferase: IB49_02630.
- L-erythro-4-Hydroxyglutamate <=> L-1-Pyrroline-3-hydroxy-5-carboxylate. L-1-Pyrroline-3-hydroxy-5-carboxylate + NAD+ + 2 H2O <=> L-erythro-4-Hydroxyglutamate + NADH + H+ (R04444, EC 1.2.1.88). Catalysed by 1-pyrroline-5-carboxylate dehydrogenase: IB49_11230.
- L-erythro-4-Hydroxyglutamate <=> L-1-Pyrroline-3-hydroxy-5-carboxylate. L-1-Pyrroline-3-hydroxy-5-carboxylate + NADP+ + 2 H2O <=> L-erythro-4-Hydroxyglutamate + NADPH + H+ (R04445, EC 1.2.1.88). Catalysed by 1-pyrroline-5-carboxylate dehydrogenase: IB49_11230.
- L-erythro-4-Hydroxyglutamate <=> L-4-Hydroxyglutamate semialdehyde. L-erythro-4-Hydroxyglutamate + NADH + H+ <=> L-4-Hydroxyglutamate semialdehyde + NAD+ + H2O (R05051, EC 1.2.1.88). Catalysed by 1-pyrroline-5-carboxylate dehydrogenase: IB49_11230.
- Glyoxylate <=> Glycolate. Glycolate + Acceptor <=> Glyoxylate + Reduced acceptor (R00476, EC 1.1.99.14). Catalysed by glycolate dehydrogenase FAD-linked subunit: IB49_12520, IB49_18015; glycolate dehydrogenase iron-sulfur subunit: IB49_18010.
- Pyridoxine <=> Pyridoxine phosphate. ATP + Pyridoxine <=> ADP + Pyridoxine phosphate (R01909, EC 2.7.1.35). Catalysed by pyridoxine kinase: IB49_09805.
- Hydroxypyruvate <=> 2-Hydroxy-3-oxopropanoate (R01394, EC 5.3.1.22). Catalysed by hydroxypyruvate isomerase: IB49_17990.
- Acetaldehyde <=> Acetate. Acetaldehyde + NADP+ + H2O <=> Acetate + NADPH + H+ (R00711, EC 1.2.1.-). Catalysed by aldehyde dehydrogenase: IB49_13930.
- Pyruvate <=> (R)-Lactate. (R)-Lactate + 2 Ferricytochrome c <=> Pyruvate + 2 Ferrocytochrome c + 2 H+ (R00197, EC 1.1.2.4). Catalysed by D-lactate dehydrogenase (cytochrome): IB49_08595.
- Acetyl phosphate <=> Acetate. Acetyl phosphate + H2O <=> Acetate + Orthophosphate (R00317, EC 3.6.1.7). Catalysed by acylphosphatase: IB49_12580.
- Pyruvate <=> (S)-Lactate. (S)-Lactate + NAD+ <=> Pyruvate + NADH + H+ (R00703, EC 1.1.1.27). Catalysed by L-lactate dehydrogenase: IB49_12995.
- Pyruvate <=> L-Cysteine. L-Cysteine + H2O <=> Hydrogen sulfide + Pyruvate + Ammonia (R00782, EC 4.4.1.1, 4.4.1.13). Catalysed by cysteine-S-conjugate beta-lyase: IB49_14660; cysteine-S-conjugate beta-lyase: IB49_06650; cystathionine gamma-lyase / homocysteine desulfhydrase: IB49_04570.
- L-Cystine <=> Thiocysteine. L-Cystine + H2O <=> Pyruvate + Ammonia + Thiocysteine (R02408, EC 4.4.1.1, 4.4.1.13). Catalysed by cysteine-S-conjugate beta-lyase: IB49_14660; cysteine-S-conjugate beta-lyase: IB49_06650; cystathionine gamma-lyase / homocysteine desulfhydrase: IB49_04570.
- L-Cysteate <=> 3-Sulfopyruvate. L-Cysteate + 2-Oxoglutarate <=> 3-Sulfopyruvate + L-Glutamate (R02433, EC 2.6.1.1). Catalysed by aspartate aminotransferase: IB49_02630.
- D-Alanine <=> D-Alanyl-D-alanine. ATP + 2 D-Alanine <=> ADP + Orthophosphate + D-Alanyl-D-alanine (R01150, EC 6.3.2.4). Catalysed by D-alanine-D-alanine ligase: ddl (IB49_11375).
- 3-Sulfinylpyruvate <=> 3-Sulfino-L-alanine. 3-Sulfino-L-alanine + 2-Oxoglutarate <=> 3-Sulfinylpyruvate + L-Glutamate (R02619, EC 2.6.1.1). Catalysed by aspartate aminotransferase: IB49_02630.
- L-Cysteine + [Enzyme]-cysteine <=> [Enzyme]-S-sulfanylcysteine. [Enzyme]-cysteine + L-Cysteine <=> [Enzyme]-S-sulfanylcysteine + L-Alanine (R07460, EC 2.8.1.7). Catalysed by cysteine desulfurase: IB49_04685, IB49_04870, IB49_05840.
- Taurine <=> Sulfoacetaldehyde. Taurine + Pyruvate <=> Sulfoacetaldehyde + L-Alanine (R05652, EC 2.6.1.77). Catalysed by taurine-pyruvate aminotransferase: IB49_17520.
- Mercaptopyruvate <=> L-Cysteine. L-Cysteine + 2-Oxoglutarate <=> Mercaptopyruvate + Glutamate (R00896, EC 2.6.1.1). Catalysed by aspartate aminotransferase: IB49_02630.
- Phosphoenolpyruvate <=> Pyruvate. Nucleoside triphosphate + Pyruvate <=> NDP + Phosphoenolpyruvate (R02320, EC 2.7.1.40). Catalysed by pyruvate kinase: IB49_05580.
- Oxaloacetate <=> L-Aspartate. L-Aspartate + H2O + Oxygen <=> Oxaloacetate + Ammonia + Hydrogen peroxide (R00357, EC 1.4.3.16). Catalysed by L-aspartate oxidase: IB49_04865.
- L-Threonine O-3-phosphate <=> D-1-Aminopropan-2-ol O-phosphate. L-Threonine O-3-phosphate <=> D-1-Aminopropan-2-ol O-phosphate + CO2 (R06530, EC 4.1.1.81). Catalysed by threonine-phosphate decarboxylase: IB49_03080.
- Glyoxylate <=> Glycolate. Glycolate + NAD+ <=> Glyoxylate + NADH + H+ (R00717, EC 1.1.1.26). Catalysed by glyoxylate reductase: IB49_06925.
- 2-Oxoglutarate <=> Succinyl-CoA. 2-Oxoglutarate + CoA + NAD+ <=> Succinyl-CoA + CO2 + NADH + H+ (R08549, EC 1.2.1.105). Catalysed by 2-oxoglutarate dehydrogenase E1 component: IB49_15390; dihydrolipoyl dehydrogenase: IB49_03685, IB49_15580; 2-oxoglutarate dehydrogenase E2 component (dihydrolipoamide succinyltransferase): IB49_15395.
- D-Glutamate <=> D-Glutamine. D-Glutamine + H2O <=> D-Glutamate + Ammonia (R01579, EC 3.5.1.2). Catalysed by glutaminase: IB49_02335; phosphoribosylformylglycinamidine synthase subunit PurQ / glutaminase: IB49_11725.
- 2-Methylpropanoyl-CoA <=> 2-Methylprop-2-enoyl-CoA. 2-Methylpropanoyl-CoA + Acceptor <=> 2-Methylprop-2-enoyl-CoA + Reduced acceptor (R02661, EC 1.3.8.1, 1.3.8.7). Catalysed by butyryl-CoA dehydrogenase: IB49_09520; acyl-CoA dehydrogenase: IB49_00235, IB49_05755, IB49_15415, IB49_16825.
- (S)-3-Hydroxyisobutyrate <=> (S)-Methylmalonate semialdehyde. (S)-3-Hydroxyisobutyrate + NAD+ <=> (S)-Methylmalonate semialdehyde + NADH + H+ (R05066, EC 1.1.1.31). Catalysed by 3-hydroxyisobutyrate dehydrogenase: IB49_15410, IB49_17995.
- (S)-Methylmalonate semialdehyde <=> Propanoyl-CoA. (S)-Methylmalonate semialdehyde + CoA + NAD+ <=> Propanoyl-CoA + CO2 + NADH + H+ (R00935, EC 1.2.1.27). Catalysed by malonate-semialdehyde dehydrogenase (acetylating) / methylmalonate-semialdehyde dehydrogenase: IB49_01755.
- 2-Methylpropanoyl-CoA <=> [Dihydrolipoyllysine-residue (2-methylpropanoyl)transferase] S-(2-methylpropanoyl)dihydrolipoyllysine. 2-Methylpropanoyl-CoA + Enzyme N6-(dihydrolipoyl)lysine <=> CoA + [Dihydrolipoyllysine-residue (2-methylpropanoyl)transferase] S-(2-methylpropanoyl)dihydrolipoyllysine (R02662, EC 2.3.1.168). Catalysed by 2-oxoisovalerate dehydrogenase E2 component (dihydrolipoyl transacylase): IB49_03665.
- 2-Phenylacetamide <=> Phenylacetic acid. 2-Phenylacetamide + H2O <=> Phenylacetic acid + Ammonia (R02540, EC 3.5.1.4). Catalysed by amidase: IB49_03125.
- Itaconate <=> Itaconyl-CoA. ATP + Itaconate + CoA <=> ADP + Orthophosphate + Itaconyl-CoA (R02404, EC 6.2.1.5). Catalysed by succinyl-CoA synthetase alpha subunit: IB49_16275; succinyl-CoA synthetase beta subunit: sucC.
- Glycerone phosphate <=> Methylglyoxal. Glycerone phosphate <=> Methylglyoxal + Orthophosphate (R01016, EC 4.2.3.3). Catalysed by methylglyoxal synthase: IB49_02685.
- GTP <=> Guanosine 3'-diphosphate 5'-triphosphate. ATP + GTP <=> AMP + Guanosine 3'-diphosphate 5'-triphosphate (R00429, EC 2.7.6.5). Catalysed by GTP diphosphokinase / guanosine-3',5'-bis(diphosphate) 3'-diphosphatase: IB49_04755; GTP pyrophosphokinase: IB49_14465.
- Guanosine 3',5'-bis(diphosphate) <=> GDP. Guanosine 3',5'-bis(diphosphate) + H2O <=> GDP + Diphosphate (R00336, EC 3.1.7.2). Catalysed by GTP diphosphokinase / guanosine-3',5'-bis(diphosphate) 3'-diphosphatase: IB49_04755.
- GDP <=> GTP. GTP + Pyruvate <=> GDP + Phosphoenolpyruvate (R00430, EC 2.7.1.40). Catalysed by pyruvate kinase: IB49_05580.
- Guanine <=> GMP. GMP + Diphosphate <=> Guanine + 5-Phospho-alpha-D-ribose 1-diphosphate (R01229, EC 2.4.2.8). Catalysed by hypoxanthine phosphoribosyltransferase: IB49_10525.
- Xanthine <=> Xanthosine 5'-phosphate. Xanthosine 5'-phosphate + Diphosphate <=> Xanthine + 5-Phospho-alpha-D-ribose 1-diphosphate (R02142, EC 2.4.2.8). Catalysed by hypoxanthine phosphoribosyltransferase: IB49_10525.
- Xanthosine 5'-phosphate <=> Xanthosine. Xanthosine 5'-phosphate + H2O <=> Xanthosine + Orthophosphate (R02719, EC 3.1.3.5). Catalysed by 5'-nucleotidase: IB49_00850.
- Xanthosine <=> Xanthine. Xanthosine + Orthophosphate <=> Xanthine + alpha-D-Ribose 1-phosphate (R02297, EC 2.4.2.1). Catalysed by purine-nucleoside phosphorylase: IB49_03365; purine-nucleoside phosphorylase: IB49_18245.
- dGTP <=> dGMP. dGTP + H2O <=> dGMP + Diphosphate (R01855, EC 3.6.1.-). Catalysed by XTP/dITP diphosphohydrolase: IB49_05200.
- Deoxyguanosine <=> dGMP. dGMP + H2O <=> Deoxyguanosine + Orthophosphate (R01968, EC 3.1.3.5). Catalysed by 5'-nucleotidase: IB49_00850.
- Deoxyguanosine <=> Guanine. Deoxyguanosine + Orthophosphate <=> Guanine + 2-Deoxy-D-ribose 1-phosphate (R01969, EC 2.4.2.1). Catalysed by purine-nucleoside phosphorylase: IB49_03365; purine-nucleoside phosphorylase: IB49_18245.
- Dihydrofolate <=> Folate. Dihydrofolate + NAD+ <=> Folate + NADH + H+ (R02235, EC 1.5.1.3). Catalysed by dihydrofolate reductase: IB49_00910.
- Folate <=> Tetrahydrofolate. Tetrahydrofolate + 2 NAD+ <=> Folate + 2 NADH + 2 H+ (R00937, EC 1.5.1.3). Catalysed by dihydrofolate reductase: IB49_00910.
- Folinic acid <=> 5,10-Methenyltetrahydrofolate. ATP + Folinic acid + H+ <=> ADP + Orthophosphate + 5,10-Methenyltetrahydrofolate (R02301, EC 6.3.3.2). Catalysed by 5-formyltetrahydrofolate cyclo-ligase: IB49_04055.
- Tetrahydrofolate <=> 5,10-Methenyltetrahydrofolate. 5'-Phosphoribosylglycinamide + 5,10-Methenyltetrahydrofolate + H2O <=> 5'-Phosphoribosyl-N-formylglycinamide + Tetrahydrofolate (R04326, EC 2.1.2.2). Catalysed by phosphoribosylglycinamide formyltransferase 1: IB49_11745.
- Folate <=> Tetrahydrofolate. Tetrahydrofolate + 2 NADP+ <=> Folate + 2 NADPH + 2 H+ (R00940, EC 1.5.1.3). Catalysed by dihydrofolate reductase: IB49_00910.
- Dihydrofolate <=> Folate. Dihydrofolate + NADP+ <=> Folate + NADPH + H+ (R02236, EC 1.5.1.3). Catalysed by dihydrofolate reductase: IB49_00910.
- L-Methionine <=> Methanethiol. O-Acetyl-L-homoserine + Methanethiol <=> L-Methionine + Acetate (R00651, EC 2.5.1.49). Catalysed by O-acetylhomoserine (thiol)-lyase: IB49_11840.
- Adenosine <=> Adenine. Adenosine + Orthophosphate <=> Adenine + alpha-D-Ribose 1-phosphate (R01561, EC 2.4.2.1). Catalysed by purine-nucleoside phosphorylase: IB49_03365; purine-nucleoside phosphorylase: IB49_18245; purine-nucleoside/S-methyl-5'-thioadenosine phosphorylase / adenosine deaminase: IB49_15930.
- AMP <=> Adenine. AMP + Diphosphate <=> Adenine + 5-Phospho-alpha-D-ribose 1-diphosphate (R00190, EC 2.4.2.7). Catalysed by adenine phosphoribosyltransferase: IB49_04760.
- dATP <=> dADP. dATP + Pyruvate <=> dADP + Phosphoenolpyruvate (R01138, EC 2.7.1.40). Catalysed by pyruvate kinase: IB49_05580.
- dADP <=> dAMP. ATP + dAMP <=> ADP + dADP (R01547, EC 2.7.4.3). Catalysed by adenylate kinase: IB49_10930.
- dAMP <=> Deoxyadenosine. dAMP + H2O <=> Deoxyadenosine + Orthophosphate (R02088, EC 3.1.3.5). Catalysed by 5'-nucleotidase: IB49_00850.
- Deoxyadenosine <=> Adenine. Deoxyadenosine + Orthophosphate <=> Adenine + 2-Deoxy-D-ribose 1-phosphate (R02557, EC 2.4.2.1). Catalysed by purine-nucleoside phosphorylase: IB49_03365; purine-nucleoside phosphorylase: IB49_18245.
- Methanesulfonic acid <=> Sulfite. Methanesulfonic acid + Reduced FMN + Oxygen <=> FMN + Sulfite + H2O + Formaldehyde (R10206, EC 1.14.14.34, 1.14.14.5). Catalysed by FMN reductase: IB49_08425; alkanesulfonate monooxygenase: IB49_08440.
- L-Methionine <=> L-Methionine S-oxide. L-Methionine + Thioredoxin disulfide + H2O <=> L-Methionine S-oxide + Thioredoxin (R02025, EC 1.8.4.14). Catalysed by L-methionine (R)-S-oxide reductase: IB49_05855.
- Cob(I)yrinate a,c diamide <=> Adenosyl cobyrinate a,c diamide. Cob(I)yrinate a,c diamide + ATP <=> Adenosyl cobyrinate a,c diamide + Triphosphate (R05220, EC 2.5.1.17). Catalysed by cob(I)alamin adenosyltransferase: IB49_03055; cob(I)alamin adenosyltransferase: IB49_00970.
- 1-(5'-Phosphoribosyl)-5-amino-4-imidazolecarboxamide <=> 5-Amino-4-imidazolecarboxyamide. 1-(5'-Phosphoribosyl)-5-amino-4-imidazolecarboxamide + Diphosphate <=> 5-Amino-4-imidazolecarboxyamide + 5-Phospho-alpha-D-ribose 1-diphosphate (R04378, EC 2.4.2.7). Catalysed by adenine phosphoribosyltransferase: IB49_04760.
- Hypoxanthine <=> Adenine. Adenine + H2O <=> Hypoxanthine + Ammonia (R01244, EC 3.5.4.2). Catalysed by adenine deaminase: IB49_11765.
- Hypoxanthine <=> Deoxyinosine. Deoxyinosine + Orthophosphate <=> Hypoxanthine + 2-Deoxy-D-ribose 1-phosphate (R02748, EC 2.4.2.1). Catalysed by purine-nucleoside phosphorylase: IB49_03365; purine-nucleoside phosphorylase: IB49_18245.
- IMP <=> Hypoxanthine. IMP + Diphosphate <=> Hypoxanthine + 5-Phospho-alpha-D-ribose 1-diphosphate (R01132, EC 2.4.2.8). Catalysed by hypoxanthine phosphoribosyltransferase: IB49_10525.
- Dimethylallyl diphosphate <=> tRNA containing 6-isopentenyladenosine. Dimethylallyl diphosphate + tRNA adenine <=> Diphosphate + tRNA containing 6-isopentenyladenosine (R01122, EC 2.5.1.75). Catalysed by tRNA dimethylallyltransferase: IB49_16805.
- 3-Methyl-2-oxobutanoic acid <=> L-Valine. L-Valine + H2O + NAD+ <=> 3-Methyl-2-oxobutanoic acid + Ammonia + NADH + H+ (R01434, EC 1.4.1.9). Catalysed by leucine dehydrogenase: IB49_03695.
- 3-Methyl-2-oxobutanoic acid <=> [Dihydrolipoyllysine-residue (2-methylpropanoyl)transferase] S-(2-methylpropanoyl)dihydrolipoyllysine. 3-Methyl-2-oxobutanoic acid + Enzyme N6-(lipoyl)lysine <=> [Dihydrolipoyllysine-residue (2-methylpropanoyl)transferase] S-(2-methylpropanoyl)dihydrolipoyllysine + CO2 (R01701, EC 1.2.4.4). Catalysed by 2-oxoisovalerate dehydrogenase E1 component subunit alpha: IB49_03680; 2-oxoisovalerate dehydrogenase E1 component subunit beta: IB49_03675.
- 2-Oxobutanoate <=> 2-(alpha-Hydroxypropyl)thiamine diphosphate. 2-Oxobutanoate + Thiamin diphosphate <=> 2-(alpha-Hydroxypropyl)thiamine diphosphate + CO2 (R10996, EC 1.2.4.4). Catalysed by 2-oxoisovalerate dehydrogenase E1 component subunit alpha: IB49_03680; 2-oxoisovalerate dehydrogenase E1 component subunit beta: IB49_03675.
- 2-(alpha-Hydroxypropyl)thiamine diphosphate <=> Enzyme N6-(S-propyldihydrolipoyl)lysine. 2-(alpha-Hydroxypropyl)thiamine diphosphate + Enzyme N6-(lipoyl)lysine <=> Enzyme N6-(S-propyldihydrolipoyl)lysine + Thiamin diphosphate (R10997, EC 1.2.4.4). Catalysed by 2-oxoisovalerate dehydrogenase E1 component subunit alpha: IB49_03680; 2-oxoisovalerate dehydrogenase E1 component subunit beta: IB49_03675.
- (S)-3-Methyl-2-oxopentanoic acid <=> L-Isoleucine. L-Isoleucine + NAD+ + H2O <=> (S)-3-Methyl-2-oxopentanoic acid + Ammonia + NADH + H+ (R02196, EC 1.4.1.9). Catalysed by leucine dehydrogenase: IB49_03695.
- (S)-3-Methyl-2-oxopentanoic acid <=> [Dihydrolipoyllysine-residue (2-methylpropanoyl)transferase] S-(2-methylbutanoyl)dihydrolipoyllysine. (S)-3-Methyl-2-oxopentanoic acid + Enzyme N6-(lipoyl)lysine <=> [Dihydrolipoyllysine-residue (2-methylpropanoyl)transferase] S-(2-methylbutanoyl)dihydrolipoyllysine + CO2 (R04225, EC 1.2.4.4). Catalysed by 2-oxoisovalerate dehydrogenase E1 component subunit alpha: IB49_03680; 2-oxoisovalerate dehydrogenase E1 component subunit beta: IB49_03675.
- (S)-2-Methylbutanoyl-CoA <=> [Dihydrolipoyllysine-residue (2-methylpropanoyl)transferase] S-(2-methylbutanoyl)dihydrolipoyllysine. (S)-2-Methylbutanoyl-CoA + Enzyme N6-(dihydrolipoyl)lysine <=> CoA + [Dihydrolipoyllysine-residue (2-methylpropanoyl)transferase] S-(2-methylbutanoyl)dihydrolipoyllysine (R03174, EC 2.3.1.168). Catalysed by 2-oxoisovalerate dehydrogenase E2 component (dihydrolipoyl transacylase): IB49_03665.
- alpha-D-Glucose <=> D-Fructose (R00878, EC 5.3.1.5). Catalysed by xylose isomerase: IB49_01375.
- D-Fructose <=> D-Fructose 6-phosphate. ATP + D-Fructose <=> ADP + D-Fructose 6-phosphate (R00760, EC 2.7.1.4). Catalysed by fructokinase: IB49_08420.
- D-Fructose 1-phosphate <=> Glycerone phosphate. D-Fructose 1-phosphate <=> Glycerone phosphate + D-Glyceraldehyde (R02568, EC 4.1.2.13). Catalysed by fructose-bisphosphate aldolase, class II: IB49_09485.
- D-Fructose 1-phosphate <=> D-Fructose 1,6-bisphosphate. ATP + D-Fructose 1-phosphate <=> ADP + D-Fructose 1,6-bisphosphate (R13203, EC 2.7.1.56). Catalysed by 1-phosphofructokinase: IB49_01215.
- D-Fructose <=> D-Fructose 1-phosphate. Protein N(pi)-phospho-L-histidine + D-Fructose <=> Protein histidine + D-Fructose 1-phosphate (R03232, EC 2.7.1.202). Catalysed by fructose PTS system EIIBC or EIIC component: IB49_01210.
- alpha-D-Glucose <=> beta-D-Glucose (R01602, EC 5.1.3.3). Catalysed by aldose 1-epimerase: IB49_01380.
- beta-D-Glucose <=> beta-D-Glucose 6-phosphate. ATP + beta-D-Glucose <=> ADP + beta-D-Glucose 6-phosphate (R01600, EC 2.7.1.2). Catalysed by glucokinase: IB49_04020.
- alpha-D-Glucose 6-phosphate <=> alpha-D-Glucose. Protein N(pi)-phospho-L-histidine + D-Glucose <=> Protein histidine + alpha-D-Glucose 6-phosphate (R02738, EC 2.7.1.199). Catalysed by glucose PTS system EIICBA or EIICB component: IB49_15245.
- CMP <=> Cytidine. CMP + H2O <=> Cytidine + Orthophosphate (R00511, EC 3.1.3.5). Catalysed by 5'-nucleotidase: IB49_00850.
- Cytidine <=> Uridine. Cytidine + H2O <=> Uridine + Ammonia (R01878, EC 3.5.4.5). Catalysed by cytidine deaminase: IB49_04245.
- Uracil <=> Pseudouridine 5'-phosphate. Uracil + D-Ribose 5-phosphate <=> Pseudouridine 5'-phosphate + H2O (R01055, EC 4.2.1.70). Catalysed by pseudouridylate synthase: IB49_17115.
- Cytidine <=> Cytosine. Cytidine + Orthophosphate <=> Cytosine + alpha-D-Ribose 1-phosphate (R02296, EC 2.4.2.2). Catalysed by pyrimidine-nucleoside phosphorylase: deoA.
- CMP <=> Cytidine. ATP + Cytidine <=> ADP + CMP (R00513, EC 2.7.1.48). Catalysed by uridine kinase: IB49_04610.
- CMP <=> Cytidine. UTP + Cytidine <=> UDP + CMP (R00516). Catalysed by uridine kinase: IB49_04610.
- CMP <=> Cytidine. GTP + Cytidine <=> GDP + CMP (R00517, EC 2.7.1.48). Catalysed by uridine kinase: IB49_04610.
- CMP <=> Cytidine. dATP + Cytidine <=> dADP + CMP (R01548). Catalysed by uridine kinase: IB49_04610.
- CMP <=> Cytidine. dGTP + Cytidine <=> dGDP + CMP (R02091). Catalysed by uridine kinase: IB49_04610.
- CMP <=> Cytidine. dCTP + Cytidine <=> dCDP + CMP (R02371). Catalysed by uridine kinase: IB49_04610.
- CMP <=> Cytidine. dUTP + Cytidine <=> dUDP + CMP (R02372). Catalysed by uridine kinase: IB49_04610.
- CDP <=> CMP. ATP + CMP <=> ADP + CDP (R00512, EC 2.7.4.25). Catalysed by CMP/dCMP kinase: IB49_02910.
- dUDP <=> dUMP. ATP + dUMP <=> ADP + dUDP (R02098, EC 2.7.4.9). Catalysed by dTMP kinase: IB49_10320.
- dUMP <=> dCMP. dCMP + H2O <=> dUMP + Ammonia (R01663, EC 3.5.4.12). Catalysed by dCMP deaminase: IB49_04385.
- L-Lysine <=> L-2-Aminoadipate 6-semialdehyde. L-Lysine + NAD+ + H2O <=> L-2-Aminoadipate 6-semialdehyde + NADH + Ammonia + H+ (R00446, EC 1.4.1.18). Catalysed by lysine 6-dehydrogenase: IB49_12375.
- Glutaryl-CoA <=> Glutaconyl-1-CoA. Glutaryl-CoA + Acceptor <=> Glutaconyl-1-CoA + Reduced acceptor (R05579, EC 1.3.99.32). Catalysed by glutaryl-CoA dehydrogenase (non-decarboxylating): IB49_12835.
- D-Serine <=> Pyruvate. D-Serine <=> Pyruvate + Ammonia (R00221, EC 4.3.1.18). Catalysed by D-serine dehydratase: IB49_01480.
- L-Serine <=> Dehydroalanine. L-Serine <=> Dehydroalanine + H2O (R00590, EC 4.3.1.17). Catalysed by L-serine dehydratase: IB49_16150.
- L-Serine <=> 5,10-Methylenetetrahydromethanopterin. L-Serine + 5,6,7,8-Tetrahydromethanopterin <=> 5,10-Methylenetetrahydromethanopterin + Glycine + H2O (R09099, EC 2.1.2.1). Catalysed by glycine hydroxymethyltransferase: IB49_09390.
- Uroporphyrinogen I <=> Coproporphyrinogen I. Uroporphyrinogen I <=> Coproporphyrinogen I + 4 CO2 (R04972, EC 4.1.1.37). Catalysed by uroporphyrinogen decarboxylase: IB49_13580.
- Heme <=> Heme O. Heme + H2O + trans,trans-Farnesyl diphosphate <=> Heme O + Diphosphate (R07411, EC 2.5.1.141). Catalysed by heme o synthase: IB49_15685.
- Heme O <=> Heme A. Heme O + H2O + 2 Acceptor <=> Heme A + 2 Reduced acceptor (R07412, EC 1.17.99.9). Catalysed by heme a synthase: IB49_15680.
- Hydroxyproline <=> L-1-Pyrroline-3-hydroxy-5-carboxylate. Hydroxyproline + NAD+ <=> L-1-Pyrroline-3-hydroxy-5-carboxylate + NADH + H+ (R03291, EC 1.5.1.2). Catalysed by pyrroline-5-carboxylate reductase: IB49_03455.
- Hydroxyproline <=> L-1-Pyrroline-3-hydroxy-5-carboxylate. Hydroxyproline + NADP+ <=> L-1-Pyrroline-3-hydroxy-5-carboxylate + NADPH + H+ (R03293, EC 1.5.1.2). Catalysed by pyrroline-5-carboxylate reductase: IB49_03455.
- alpha-D-Ribose 1-phosphate <=> D-Ribose 5-phosphate (R01057, EC 5.4.2.2, 5.4.2.7). Catalysed by phosphoglucomutase: IB49_09085, IB49_13260; phosphopentomutase: IB49_03370; phosphomannomutase / phosphoglucomutase: IB49_12195.
- UMP <=> Uridine. UMP + H2O <=> Uridine + Orthophosphate (R00963, EC 3.1.3.5). Catalysed by 5'-nucleotidase: IB49_00850.
- UMP <=> Uracil. UMP + Diphosphate <=> Uracil + 5-Phospho-alpha-D-ribose 1-diphosphate (R00966, EC 2.4.2.9). Catalysed by uracil phosphoribosyltransferase: upp (IB49_09385); pyrimidine operon attenuation protein / uracil phosphoribosyltransferase: IB49_15980.
- UMP <=> Uridine. UTP + Uridine <=> UDP + UMP (R00967). Catalysed by uridine kinase: IB49_04610.
- UMP <=> Uridine. GTP + Uridine <=> GDP + UMP (R00968, EC 2.7.1.48). Catalysed by uridine kinase: IB49_04610.
- UMP <=> Uridine. ITP + Uridine <=> IDP + UMP (R00970). Catalysed by uridine kinase: IB49_04610.
- UMP <=> Uridine. dGTP + Uridine <=> dGDP + UMP (R01880). Catalysed by uridine kinase: IB49_04610.
- UMP <=> Uridine. dTTP + Uridine <=> dTDP + UMP (R02097). Catalysed by uridine kinase: IB49_04610.
- UMP <=> Uridine. dCTP + Uridine <=> dCDP + UMP (R02327). Catalysed by uridine kinase: IB49_04610.
- UMP <=> Uridine. dUTP + Uridine <=> dUDP + UMP (R02332). Catalysed by uridine kinase: IB49_04610.
- Thiamin diphosphate <=> Thiamin monophosphate. Thiamin diphosphate + H2O <=> Thiamin monophosphate + Orthophosphate (R00615, EC 3.6.1.-). Catalysed by ribosome biogenesis GTPase / thiamine phosphate phosphatase: IB49_16115.
- Thiamin diphosphate <=> Thiamin triphosphate. Thiamin diphosphate + ADP <=> Thiamin triphosphate + AMP (R11319, EC 2.7.4.3). Catalysed by adenylate kinase: IB49_10930.
- Inositol 1-phosphate <=> myo-Inositol. Inositol 1-phosphate + H2O <=> myo-Inositol + Orthophosphate (R01185, EC 3.1.3.25). Catalysed by myo-inositol-1(or 4)-monophosphatase: IB49_15620.
- Links Menaquinol and Menaquinone. 2 Menaquinol + Oxygen + n H+ <=> 2 Menaquinone + 2 H2O + n H+ (R09492, EC 7.1.1.5). Catalysed by cytochrome aa3-600 menaquinol oxidase subunit II: IB49_09855; cytochrome aa3-600 menaquinol oxidase subunit I: IB49_09850; cytochrome aa3-600 menaquinol oxidase subunit III: IB49_09845; cytochrome aa3-600 menaquinol oxidase subunit IV: IB49_09840.
- 2-Polyprenyl-6-methoxy-1,4-benzoquinone <=> 2-Polyprenyl-3-methyl-6-methoxy-1,4-benzoquinone. 2-Polyprenyl-6-methoxy-1,4-benzoquinone + S-Adenosyl-L-methionine <=> 2-Polyprenyl-3-methyl-6-methoxy-1,4-benzoquinone + S-Adenosyl-L-homocysteine (R08774). Catalysed by demethylmenaquinone methyltransferase / 2-methoxy-6-polyprenyl-1,4-benzoquinol methylase: IB49_02830.
- Links Ubiquinol and Ubiquinone. 2 Ubiquinol + Oxygen + 4 H+ <=> 2 Ubiquinone + 2 H2O + 4 H+ (R11325, EC 7.1.1.7). Catalysed by cytochrome bd ubiquinol oxidase subunit I: IB49_13285; cytochrome bd ubiquinol oxidase subunit II: IB49_13290.
- L-Homocysteine <=> Hydrogen sulfide. L-Homocysteine + H2O <=> Hydrogen sulfide + Ammonia + 2-Oxobutanoate (R01283, EC 4.4.1.2). Catalysed by cystathionine gamma-lyase / homocysteine desulfhydrase: IB49_04570.
- meso-2,6-Diaminoheptanedioate <=> UDP-N-acetylmuramoyl-L-alanyl-gamma-D-glutamyl-meso-2,6-diaminopimelate. ATP + UDP-N-acetylmuramoyl-L-alanyl-D-glutamate + meso-2,6-Diaminoheptanedioate <=> ADP + Orthophosphate + UDP-N-acetylmuramoyl-L-alanyl-gamma-D-glutamyl-meso-2,6-diaminopimelate (R02788, EC 6.3.2.13). Catalysed by UDP-N-acetylmuramoyl-L-alanyl-D-glutamate--2,6-diaminopimelate ligase: IB49_15845.
- UDP-N-acetylmuramoyl-L-alanyl-D-glutamyl-6-carboxy-L-lysyl-D-alanyl-D-alanine <=> Undecaprenyl-diphospho-N-acetylmuramoyl-L-alanyl-D-glutamyl-meso-2,6-diaminopimeloyl-D-alanyl-D-alanine. UDP-N-acetylmuramoyl-L-alanyl-D-glutamyl-6-carboxy-L-lysyl-D-alanyl-D-alanine + di-trans,poly-cis-Undecaprenyl phosphate <=> UMP + Undecaprenyl-diphospho-N-acetylmuramoyl-L-alanyl-D-glutamyl-meso-2,6-diaminopimeloyl-D-alanyl-D-alanine (R05630, EC 2.7.8.13). Catalysed by phospho-N-acetylmuramoyl-pentapeptide-transferase: IB49_15855.
- Undecaprenyl-diphospho-N-acetylmuramoyl-L-alanyl-D-glutamyl-meso-2,6-diaminopimeloyl-D-alanyl-D-alanine <=> Undecaprenyl-diphospho-N-acetylmuramoyl-(N-acetylglucosamine)-L-alanyl-D-glutamyl-meso-2,6-diaminopimeloyl-D-alanyl-D-alanine. Undecaprenyl-diphospho-N-acetylmuramoyl-L-alanyl-D-glutamyl-meso-2,6-diaminopimeloyl-D-alanyl-D-alanine + UDP-N-acetyl-alpha-D-glucosamine <=> Undecaprenyl-diphospho-N-acetylmuramoyl-(N-acetylglucosamine)-L-alanyl-D-glutamyl-meso-2,6-diaminopimeloyl-D-alanyl-D-alanine + UDP (R05032, EC 2.4.1.227). Catalysed by UDP-N-acetylglucosamine--N-acetylmuramyl-(pentapeptide) pyrophosphoryl-undecaprenol N-acetylglucosamine transferase: IB49_11355.
- Sucrose <=> D-Glucose + D-Fructose. Sucrose + H2O <=> D-Fructose + D-Glucose (R00801, EC 3.2.1.20, 3.2.1.26). Catalysed by alpha-glucosidase: IB49_13340; beta-fructofuranosidase: IB49_09760.
- O-Succinyl-L-homoserine <=> 2-Oxobutanoate. O-Succinyl-L-homoserine + H2O <=> 2-Oxobutanoate + Succinate + Ammonia (R00999, EC 2.5.1.48). Catalysed by cystathionine gamma-synthase: IB49_14655.
- O-Succinyl-L-homoserine <=> L-Homocysteine. O-Succinyl-L-homoserine + Hydrogen sulfide <=> L-Homocysteine + Succinate (R01288, EC 2.5.1.48). Catalysed by cystathionine gamma-synthase: IB49_14655.
- (Indol-3-yl)acetamide <=> Indole-3-acetate. (Indol-3-yl)acetamide + H2O <=> Indole-3-acetate + Ammonia (R03096, EC 3.5.1.4). Catalysed by amidase: IB49_03125.
- Nicotinate D-ribonucleotide <=> Nicotinate. Nicotinate D-ribonucleotide + Diphosphate + ADP + Orthophosphate <=> Nicotinate + 5-Phospho-alpha-D-ribose 1-diphosphate + ATP + H2O + H+ (R01724, EC 6.3.4.21). Catalysed by nicotinate phosphoribosyltransferase: IB49_01105.
- Nicotinate D-ribonucleotide <=> Nicotinate D-ribonucleoside. Nicotinate D-ribonucleotide + H2O <=> Nicotinate D-ribonucleoside + Orthophosphate (R03346, EC 3.1.3.5). Catalysed by 5'-nucleotidase: IB49_00850.
- Nicotinate D-ribonucleoside <=> Nicotinate. Nicotinate D-ribonucleoside + Orthophosphate <=> Nicotinate + alpha-D-Ribose 1-phosphate + H+ (R02295, EC 2.4.2.1). Catalysed by purine-nucleoside phosphorylase: IB49_03365; purine-nucleoside phosphorylase: IB49_18245.
- NAD+ <=> NADP+. ATP + NAD+ <=> ADP + NADP+ (R00104, EC 2.7.1.23). Catalysed by NAD+ kinase: ppnK (IB49_05820), ppnK (IB49_14470).
- NAD+ <=> Nicotinamide. NAD+ + Histone N6-acetyl-L-lysine + H2O <=> Nicotinamide + Histone-L-lysine + O-Acetyl-ADP-ribose + H+ (R10633, EC 2.3.1.286). Catalysed by NAD-dependent protein deacetylase/lipoamidase: IB49_00230, IB49_17575.
- NAD+ <=> Nicotinamide. NAD+ + Protein N6-acetyl-L-lysine + H2O <=> Nicotinamide + Protein lysine + O-Acetyl-ADP-ribose + H+ (R10634, EC 2.3.1.286). Catalysed by NAD-dependent protein deacetylase/lipoamidase: IB49_00230, IB49_17575.
- dGDP <=> dGTP. dGTP + Pyruvate <=> dGDP + Phosphoenolpyruvate (R01858, EC 2.7.1.40). Catalysed by pyruvate kinase: IB49_05580.
- dGDP <=> dGMP. ATP + dGMP <=> ADP + dGDP (R02090, EC 2.7.4.8). Catalysed by guanylate kinase: IB49_16065.
- dCDP <=> dCMP. ATP + dCMP <=> ADP + dCDP (R01665, EC 2.7.4.25). Catalysed by CMP/dCMP kinase: IB49_02910.
- 4-Methyl-2-oxopentanoate <=> L-Leucine. L-Leucine + H2O + NAD+ <=> 4-Methyl-2-oxopentanoate + Ammonia + NADH + H+ (R01088, EC 1.4.1.9). Catalysed by leucine dehydrogenase: IB49_03695.
- Links Enzyme N6-(lipoyl)lysine + 4-Methyl-2-oxopentanoate and [Dihydrolipoyllysine-residue (2-methylpropanoyl)transferase] S-(3-methylbutanoyl)dihydrolipoyllysine. 4-Methyl-2-oxopentanoate + Enzyme N6-(lipoyl)lysine <=> [Dihydrolipoyllysine-residue (2-methylpropanoyl)transferase] S-(3-methylbutanoyl)dihydrolipoyllysine + CO2 (R01702, EC 1.2.4.4). Catalysed by 2-oxoisovalerate dehydrogenase E1 component subunit alpha: IB49_03680; 2-oxoisovalerate dehydrogenase E1 component subunit beta: IB49_03675.
- L-Alanine <=> Pyruvate. L-Alanine + NAD+ + H2O <=> Pyruvate + Ammonia + NADH + H+ (R00396, EC 1.4.1.1). Catalysed by alanine dehydrogenase: IB49_05645, IB49_09795.
- L-Alanine <=> D-Alanine (R00401, EC 5.1.1.1). Catalysed by alanine racemase: IB49_11415.
- Formate <=> CO2. Formate + NAD+ <=> H+ + CO2 + NADH (R00519, EC 1.17.1.9). Catalysed by formate dehydrogenase major subunit: IB49_12905.
- N(omega)-Hydroxyarginine <=> Nitric oxide. 2 N(omega)-Hydroxyarginine + Reduced flavodoxin + 2 Oxygen <=> 2 L-Citrulline + 2 Nitric oxide + Oxidized flavodoxin + 2 H2O (R11713, EC 1.14.14.47). Catalysed by nitric-oxide synthase, bacterial: IB49_00320.
